Lactobacillus helveticus M3 (Tjmoutinho/Lactobacillus): Reactions with no subsystem (part 1 of 2)
Organism: Lactobacillus helveticus
279 reactions and 197 genes.

1. N-Acyl-L-aspartate amidohydrolase (rxn00390_c), EC 3.5.1.15
   H2O + N-Acyl-L-aspartate <=> L-Aspartate + Carboxylic acid  (cytosol)
   Genes: 1587_._21_._peg_._879

2. aminopeptidase (rxn12637_c), EC 3.4.13.18
   H2O + gly-asp-L <=> Glycine + L-Aspartate  (cytosol)
   Genes: 1587_._21_._peg_._609 or 1587_._21_._peg_._1286

3. Gly-Phe aminopeptidase (rxn12846_c), EC 3.4.11.2
   H2O + Gly-Phe <=> Glycine + L-Phenylalanine  (cytosol)
   Genes: 1587_._21_._peg_._609 or 1587_._21_._peg_._1286

4. aminopeptidase (rxn12641_c), EC 3.4.13.18
   H2O + L-alanylglycine <=> Glycine + L-Alanine  (cytosol)
   Genes: 1587_._21_._peg_._609 or 1587_._21_._peg_._1286

5. Gly-Try aminopeptidase (rxn12847_c), EC 3.4.11.2
   H2O + Gly-Tyr <=> Glycine + L-Tyrosine  (cytosol)
   Genes: 1587_._21_._peg_._609 or 1587_._21_._peg_._1286

6. aminopeptidase (rxn12646_c), EC 3.4.13.18
   H2O + Gly-Gln <=> Glycine + L-Glutamine  (cytosol)
   Genes: 1587_._21_._peg_._609 or 1587_._21_._peg_._1286

7. Gly-Cys aminopeptidase (rxn12844_c), EC 3.4.11.2
   H2O + Gly-Cys <=> Glycine + L-Cysteine  (cytosol)
   Genes: 1587_._21_._peg_._609 or 1587_._21_._peg_._1286

8. methionyl aminopeptidase (rxn12634_c)
   H2O + gly-glu-L <=> L-Glutamate + Glycine  (cytosol)
   Genes: 1587_._21_._peg_._609 or 1587_._21_._peg_._1286

9. 10-Formyltetrahydrofolate:L-glutamate ligase (ADP-forming) (rxn01210_c), EC 6.3.2.12, 6.3.2.17
   ATP + L-Glutamate + 10-Formyltetrahydrofolate => ADP + Phosphate + H+ + 10-Formyl-THF-L-glutamate  (cytosol)
   Genes: 1587_._21_._peg_._799 and 1587_._21_._peg_._799

10. methionyl aminopeptidase (rxn12640_c)
   H2O + ala-L-glu-L <=> L-Glutamate + L-Alanine  (cytosol)
   Genes: 1587_._21_._peg_._609 or 1587_._21_._peg_._1286

11. 4-Hydroxy-L-glutamate:2-oxoglutarate aminotransferase (rxn02339_c), EC 2.6.1.23
   2-Oxoglutarate + 4-Hydroxy-L-glutamate <=> L-Glutamate + 4-Hydroxy-2-oxoglutarate  (cytosol)
   Genes: 1587_._21_._peg_._738 or 1587_._21_._peg_._739

12. ATP:L-glutamate 1-phosphotransferase (rxn00181_c), EC 2.7.2.13
   ATP + L-Glutamate + H+ <=> ADP + L-Glutamyl 1-phosphate  (cytosol)
   Genes: 1587_._21_._peg_._694

13. GramPositiveBiomass auto biomass (bio1)
   41.2914 ATP + 0.00793966 NAD + 0.00793966 NADP + 0.00793966 CoA + 0.00793966 FAD + 0.00793966 Pyridoxal phosphate + 0.00793966 S-Adenosyl-L-methionine + 0.261005 L-Glutamate + 0.00793966 Heme + 0.00793966 Mn2+ + 0.409331 Glycine + 0.00793966 Zn2+ + 0.267561 L-Alanine + 0.0424026 GTP + 0.323695 L-Lysine + 0.148326 L-Aspartate + 0.00793966 GSH + 0.00793966 Sulfate + 0.193398 L-Arginine + 0.0261242 CTP + 0.261005 L-Glutamine + 0.216753 L-Serine + 0.00793966 TPP + 0.00793966 Cu2+ + 0.113498 L-Methionine + 0.0282247 UTP + 0.00793966 Ca2+ + 0.0544956 L-Tryptophan + 0.176189 L-Phenylalanine + 41.257 H+ + 0.11104 L-Tyrosine + 0.056954 L-Cysteine + 0.00793966 Tetrahydrofolate + 0.00793966 Cl- + 0.34746 L-Leucine + 0.0169863 dATP + 0.00793966 Putrescine + 0.0819482 L-Histidine + 0.161028 L-Proline + 0.148326 L-Asparagine + 0.00793966 Co2+ + 0.307716 L-Valine + 0.186842 L-Threonine + 0.00793966 Calomide + 0.00793966 10-Formyltetrahydrofolate + 0.00793966 K+ + 0.00793966 Riboflavin + 0.00989076 dGTP + 0.00793966 Mg + 0.00793966 Spermidine + 0.270429 L-Isoleucine + 0.00793966 5-Methyltetrahydrofolate + 0.00989076 dCTP + 0.0169863 TTP + 0.00793966 Siroheme + 0.00180606 Bactoprenyl diphosphate + 0.00793966 Fe2+ + 0.00793966 fe3 + 0.00180606 tcam + 0.00793966 ACP + 0.00793966 2-Demethylmenaquinone 8 + 0.00793966 Menaquinone 8 + 0.00858713 phosphatidylethanolamine dioctadecanoyl + 0.00858713 Phosphatidylglycerol dioctadecanoyl + 0.00793966 Ubiquinone-8 + 0.00180606 Peptidoglycan polymer (n subunits) + 0.00180606 glycerol teichoic acid (n=45), linked, unsubstituted + 0.00180606 glycerol teichoic acid (n=45), linked, D-ala substituted + 0.00180606 glycerol teichoic acid (n=45), linked, glucose substituted + 0.00858713 Diisoheptadecanoylphosphatidylethanolamine + 0.00858713 Dianteisoheptadecanoylphosphatidylethanolamine + 0.00858713 Diisoheptadecanoylphosphatidylglycerol + 0.00858713 Dianteisoheptadecanoylphosphatidylglycerol + 0.00180606 Stearoyllipoteichoic acid (n=24), linked, unsubstituted + 0.00180606 Isoheptadecanoyllipoteichoic acid (n=24), linked, unsubstituted + 0.00180606 Anteisoheptadecanoyllipoteichoic acid (n=24), linked, unsubstituted + 0.00180606 Stearoyllipoteichoic acid (n=24), linked, glucose substituted + 0.00180606 Isoheptadecanoyllipoteichoic acid (n=24), linked, glucose substituted + 0.00180606 Anteisoheptadecanoyllipoteichoic acid (n=24), linked, glucose substituted + 0.00180606 Stearoyllipoteichoic acid (n=24), linked, N-acetyl-D-glucosamine + 0.00180606 Isoheptadecanoyllipoteichoic acid (n=24), linked, N-acetyl-D-glucosamine + 0.00180606 Anteisoheptadecanoyllipoteichoic acid (n=24), linked, N-acetyl-D-glucosamine + 0.00180606 Stearoyllipoteichoic acid (n=24), linked, D-alanine substituted + 0.00180606 Isoheptadecanoyllipoteichoic acid (n=24), linked, D-alanine substituted + 0.00180606 Anteisoheptadecanoyllipoteichoic acid (n=24), linked, D-alanine substituted + 0.00858713 Stearoylcardiolipin (B. subtilis) + 0.00858713 Isoheptadecanoylcardiolipin (B. subtilis) + 0.00858713 Anteisoheptadecanoylcardiolipin (B. subtilis) + Protein biosynthesis + DNA replication + RNA transcription => 45.354 H2O + 41.257 ADP + 41.2491 Phosphate + 0.1849 PPi + 0.00793966 Dimethylbenzimidazole + 0.00793966 Cobinamide + Biomass + 0.00793966 apo-ACP + 0.00722423 Peptidoglycan polymer (n-1 subunits)  (cytosol)

14. Peptidoglycan subunit synthesis (rxn10199_c)
   Undecaprenyl-diphospho-N-acetylmuramoyl--N-acetylglucosamine-L-ala-D-glu-meso-2-6-diaminopimeloyl-D-ala-D-ala + Peptidoglycan polymer (n-1 subunits) <=> Bactoprenyl diphosphate + Peptidoglycan polymer (n subunits)  (cytosol)
   Genes: 1587_._21_._peg_._1138 or 1587_._21_._peg_._1476

15. Teichoic acid (D-alanine substituted) export (rxn10196_c), EC 3.6.3.40
   Prenol-45n teichoic acid-alanine substituted + Peptidoglycan polymer (n-1 subunits) => H+ + Undecaprenylphosphate + glycerol teichoic acid (n=45), linked, D-ala substituted  (cytosol)

16. Teichoic acid (glucose substituted) export (rxn10195_c), EC 3.6.3.40
   Prenol-45n teichoic acid-glucose substituted + Peptidoglycan polymer (n-1 subunits) => H+ + Undecaprenylphosphate + glycerol teichoic acid (n=45), linked, glucose substituted  (cytosol)

17. Teichoic acid (unsubstituted) export (rxn10194_c), EC 3.6.3.40
   Prenol-45n teichoic acid + Peptidoglycan polymer (n-1 subunits) => H+ + Undecaprenylphosphate + glycerol teichoic acid (n=45), linked, unsubstituted  (cytosol)

18. methionyl aminopeptidase (rxn12644_c)
   H2O + ala-L-Thr-L <=> L-Alanine + L-Threonine  (cytosol)
   Genes: 1587_._21_._peg_._609 or 1587_._21_._peg_._1286

19. aminopeptidase (rxn12639_c), EC 3.4.13.18
   H2O + Ala-Gln <=> L-Alanine + L-Glutamine  (cytosol)
   Genes: 1587_._21_._peg_._609 or 1587_._21_._peg_._1286

20. aminopeptidase (rxn12633_c), EC 3.4.13.18
   H2O + ala-L-asp-L <=> L-Alanine + L-Aspartate  (cytosol)
   Genes: 1587_._21_._peg_._609 or 1587_._21_._peg_._1286

21. aminopeptidase (rxn12642_c), EC 3.4.13.18
   H2O + Ala-His <=> L-Alanine + L-Histidine  (cytosol)
   Genes: 1587_._21_._peg_._609 or 1587_._21_._peg_._1286

22. methionyl aminopeptidase (rxn12636_c)
   H2O + H+ + met-L-ala-L <=> L-Alanine + L-Methionine  (cytosol)
   Genes: 1587_._21_._peg_._609 or 1587_._21_._peg_._1286

23. aminopeptidase (rxn12635_c), EC 3.4.13.18
   H2O + Gly-Met <=> Glycine + L-Methionine  (cytosol)
   Genes: 1587_._21_._peg_._609 or 1587_._21_._peg_._1286

24. Gly-Leu aminopeptidase (rxn12845_c), EC 3.4.11.2
   H2O + Gly-Leu <=> Glycine + L-Leucine  (cytosol)
   Genes: 1587_._21_._peg_._609 or 1587_._21_._peg_._1286

25. Glycodeoxycholate amidohydrolase (rxn03094_c), EC 3.5.1.24
   H2O + Glycodeoxycholate <=> Glycine + Deoxycholate  (cytosol)
   Genes: 1587_._21_._peg_._521

26. methionyl aminopeptidase (rxn12645_c)
   H2O + gly-asn-L <=> Glycine + L-Asparagine  (cytosol)
   Genes: 1587_._21_._peg_._609 or 1587_._21_._peg_._1286

27. Taurodeoxycholate amidohydrolase (rxn03095_c), EC 3.5.1.24
   H2O + Taurodeoxycholate <=> Taurine + Deoxycholate  (cytosol)
   Genes: 1587_._21_._peg_._521

28. thiazole phosphate synthesis (rxn09310_c)
   ATP + L-Tyrosine + L-Cysteine + 1-deoxy-D-xylulose5-phosphate => H2O + CO2 + PPi + AMP + L-Alanine + 2 H+ + 4-Methyl-5--2-phosphoethyl-thiazole + 4-Hydroxy-benzylalcohol  (cytosol)
   Genes: 1587_._21_._peg_._827

29. O-Acylcarnitine acylhydrolase (rxn06062_c), EC 3.1.1.28
   H2O + O-Acylcarnitine <=> Carboxylic acid + H+ + Carnitine  (cytosol)
   Genes: 1587_._21_._peg_._652

30. rxn07056 (rxn07056_c), EC 3.5.1.1, 3.5.1.12, 3.5.1.19
   H2O + Amide <=> NH3 + Carboxylic acid  (cytosol)
   Genes: 1587_._21_._peg_._893 or 1587_._21_._peg_._894

31. isohexadecanoyl-lipoteichoic acid synthesis (n=24), linked, unsubstituted (rxn10297_c), EC 2.7.8.12
   24 CDPglycerol + Diglucosyl-1,2 diisohexadecanoylglycerol <=> 24 CMP + 24 H+ + Isohexadecanoyllipoteichoic acid (n=24), linked, unsubstituted  (cytosol)
   Genes: 1587_._21_._peg_._517

32. isohexadecanoyl-lipoteichoic acid synthesis (n=24), unlinked, D-alanine substituted (rxn10324_c)
   24 ATP + 24 D-Alanine + Isohexadecanoyllipoteichoic acid (n=24), linked, unsubstituted => 24 PPi + 24 AMP + 48 H+ + Isohexadecanoyllipoteichoic acid (n=24), linked, D-alanine substituted  (cytosol)
   Genes: 1587_._21_._peg_._1833

33. isohexadecanoyl-lipoteichoic acid synthesis (n=24), linked, glucose substituted (rxn10306_c), EC 2.4.1.52
   24 UDP-glucose + Isohexadecanoyllipoteichoic acid (n=24), linked, unsubstituted <=> 24 UDP + Isohexadecanoyllipoteichoic acid (n=24), linked, glucose substituted  (cytosol)
   Genes: 1587_._21_._peg_._510

34. (S,S)-Butane-2,3-diol:NAD+ oxidoreductase (rxn02632_c)
   NAD + (S,S)-2,3-Butanediol <=> NADH + H+ + (S)-Acetoin  (cytosol)
   Genes: 1587_._21_._peg_._1679

35. [Acyl-carrier-protein] acetyltransferase (rxn05457_c)
   CoA + Myristoyl-ACP <=> Myristoyl-CoA + ACP  (cytosol)
   Genes: 1587_._21_._peg_._1711

36. stearyl-ACP:[acyl-carrier-protein] transferase (rxn05459_c), EC 2.3.1.3
   CoA + H+ + Octodecanoyl-ACP <=> strcoa + ACP  (cytosol)
   Genes: 1587_._21_._peg_._1711

37. 13-methyl-tetra-decanoyl-ACP:[acyl-carrier-protein] transferase (rxn05453_c), EC 2.3.1.0
   CoA + 2 H+ + 13-methyl-tetra-decanoyl-ACP <=> fa3coa + ACP  (cytosol)
   Genes: 1587_._21_._peg_._1711

38. 2-methylbutanoyl-CoA:[acyl-carrier-protein] transferase (rxn05358_c), EC 2.3.1.0
   2-Methylbutyryl-CoA + ACP <=> CoA + H+ + 2-methylbutyryl-ACP  (cytosol)
   Genes: 1587_._21_._peg_._1711

39. 4-methyl-3-oxo-hexanoyl-ACP:malonyl-[acyl-carrier-protein] C-acyltransferase (decarboxylating) (rxn05359_c), EC 2.3.1.0
   Malonyl-acyl-carrierprotein- + 2-methylbutyryl-ACP => CO2 + ACP + 4-methyl-3-oxo-hexanoyl-ACP  (cytosol)
   Genes: 1587_._21_._peg_._1709 and 1587_._21_._peg_._1713

40. 2-methylpropionyl-CoA:[acyl-carrier-protein] transferase (rxn05408_c), EC 2.3.1.0
   Isobutyryl-CoA + ACP <=> CoA + H+ + isobutyryl-ACP  (cytosol)
   Genes: 1587_._21_._peg_._1711

41. 2-methylpropionyl-ACP:malonyl-[acyl-carrier-protein] C-acyltransferase (decarboxylating) (rxn05409_c), EC 2.3.1.0
   Malonyl-acyl-carrierprotein- + isobutyryl-ACP => CO2 + ACP + 4-methyl-3-oxo-pentanoyl-ACP  (cytosol)
   Genes: 1587_._21_._peg_._1709 and 1587_._21_._peg_._1713

42. 14-methyl-hexa-decanoyl-ACP:[acyl-carrier-protein] transferase (rxn05452_c), EC 2.3.1.0
   CoA + 2 H+ + 14-methyl-hexa-decanoyl-ACP <=> fa12coa + ACP  (cytosol)
   Genes: 1587_._21_._peg_._1711

43. anteisoheptadecanoyl-glycerol-3-phosphate O-acyltransferase (rxn10206_c), EC 2.3.1.15
   Glycerol-3-phosphate + fa12coa => CoA + 1-anteisoheptadecanoyl-sn-glycerol 3-phosphate  (cytosol)

44. anteisoheptadecanoyl-1-acylglycerol-3-phosphate O-acyltransferase (rxn10215_c), EC 2.3.1.51
   fa12coa + 1-anteisoheptadecanoyl-sn-glycerol 3-phosphate => CoA + H+ + 1,2-dianteisoheptadecanoyl-sn-glycerol 3-phosphate  (cytosol)

45. anteisoheptadecanoyl-phosphatidate cytidylyltransferase (rxn10221_c), EC 2.7.7.41
   CTP + 1,2-dianteisoheptadecanoyl-sn-glycerol 3-phosphate <=> PPi + H+ + CDP-1,2-dianteisoheptadecanoylglycerol  (cytosol)
   Genes: 1587_._21_._peg_._1223

46. anteisoheptadecanoyl-CDPdiacylglycerol:sn-glycerol-3-phosphate 3-phosphatidyltransferase (rxn10260_c), EC 2.7.8.5
   Glycerol-3-phosphate + CDP-1,2-dianteisoheptadecanoylglycerol <=> CMP + Dianteisoheptadecanoylphosphatidylglycerophosphate  (cytosol)
   Genes: 1587_._21_._peg_._665

47. anteisoheptadecanoyl-Phosphatidylglycerophosphate phosphohydrolase (rxn10266_c), EC 3.1.3.27
   H2O + Dianteisoheptadecanoylphosphatidylglycerophosphate => Phosphate + H+ + Dianteisoheptadecanoylphosphatidylglycerol  (cytosol)

48. anteisoheptadecanoyl-cardiolipin synthase (rxn10338_c)
   2 Dianteisoheptadecanoylphosphatidylglycerol => Glycerol + Anteisoheptadecanoylcardiolipin (B. subtilis)  (cytosol)

49. Glycerophosphodiester phosphodiesterase (Glycerophosphoglycerol) (rxn08669_c), EC 3.1.4.46
   H2O + Glycerophosphoglycerol <=> H+ + Glycerol-3-phosphate + Glycerol  (cytosol)
   Genes: 1587_._21_._peg_._443 or 1587_._21_._peg_._500

50. isopentadecanoyl-CDPdiacylglycerol:sn-glycerol-3-phosphate 3-phosphatidyltransferase (rxn10262_c), EC 2.7.8.5
   Glycerol-3-phosphate + CDP-1,2-diisopentadecanoylglycerol <=> CMP + Diisopentadecanoylphosphatidylglycerophosphate  (cytosol)
   Genes: 1587_._21_._peg_._665

51. anteisopentadecanoyl-CDPdiacylglycerol:sn-glycerol-3-phosphate 3-phosphatidyltransferase (rxn10263_c), EC 2.7.8.5
   Glycerol-3-phosphate + CDP-1,2-dianteisopentadecanoylglycerol <=> CMP + Dianteisopentadecanoylphosphatidylglycerophosphate  (cytosol)
   Genes: 1587_._21_._peg_._665

52. Phosphatidylglycerol synthase (n-C16:0) (rxn09111_c), EC 2.7.8.5
   Glycerol-3-phosphate + CDP-1,2-dihexadecanoylglycerol <=> CMP + Phosphatidylglycerophosphate dihexadecanoyl  (cytosol)
   Genes: 1587_._21_._peg_._665

53. Phosphatidylglycerol synthase (n-C18:1) (rxn09114_c), EC 2.7.8.5
   Glycerol-3-phosphate + CDP-1,2-dioctadec-11-enoylglycerol <=> CMP + Phosphatidylglycerophosphate dioctadec-11-enoyl  (cytosol)
   Genes: 1587_._21_._peg_._665

54. isohexadecanoyl-CDPdiacylglycerol:sn-glycerol-3-phosphate 3-phosphatidyltransferase (rxn10264_c), EC 2.7.8.5
   Glycerol-3-phosphate + CDP-1,2-diisohexadecanoylglycerol <=> CMP + Diisohexadecanoylphosphatidylglycerophosphate  (cytosol)
   Genes: 1587_._21_._peg_._665

55. Phosphatidylglycerol synthase (n-C18:0) (rxn09113_c), EC 2.7.8.5
   Glycerol-3-phosphate + CDP-1,2-dioctadecanoylglycerol <=> CMP + Phosphatidylglycerophosphate dioctadecanoyl  (cytosol)
   Genes: 1587_._21_._peg_._665

56. Phosphatidylglycerol synthase (n-C14:1) (rxn09110_c), EC 2.7.8.5
   Glycerol-3-phosphate + CDP-1,2-ditetradec-7-enoylglycerol <=> CMP + Phosphatidylglycerophosphate ditetradec-7-enoyl  (cytosol)
   Genes: 1587_._21_._peg_._665

57. Phosphatidylglycerol synthase (n-C14:0) (rxn09109_c), EC 2.7.8.5
   Glycerol-3-phosphate + CDP-1,2-ditetradecanoylglycerol <=> CMP + Phosphatidylglycerophosphate ditetradecanoyl  (cytosol)
   Genes: 1587_._21_._peg_._665

58. isoheptadecanoyl-CDPdiacylglycerol:sn-glycerol-3-phosphate 3-phosphatidyltransferase (rxn10259_c), EC 2.7.8.5
   Glycerol-3-phosphate + CDP-1,2-diisoheptadecanoylglycerol <=> CMP + Diisoheptadecanoylphosphatidylglycerophosphate  (cytosol)
   Genes: 1587_._21_._peg_._665

59. isoheptadecanoyl-Phosphatidylglycerophosphate phosphohydrolase (rxn10265_c), EC 3.1.3.27
   H2O + Diisoheptadecanoylphosphatidylglycerophosphate => Phosphate + H+ + Diisoheptadecanoylphosphatidylglycerol  (cytosol)

60. isoheptadecanoyl-cardiolipin synthase (rxn10337_c)
   2 Diisoheptadecanoylphosphatidylglycerol => Glycerol + Isoheptadecanoylcardiolipin (B. subtilis)  (cytosol)

61. isotetradecanoyl-CDPdiacylglycerol:sn-glycerol-3-phosphate 3-phosphatidyltransferase (rxn10261_c), EC 2.7.8.5
   Glycerol-3-phosphate + CDP-1,2-diisotetradecanoylglycerol <=> CMP + Diisotetradecanoylphosphatidylglycerophosphate  (cytosol)
   Genes: 1587_._21_._peg_._665

62. Phosphatidylglycerol synthase (n-C12:0) (rxn09108_c), EC 2.7.8.5
   Glycerol-3-phosphate + CDP-1,2-didodecanoylglycerol <=> CMP + Phosphatidylglycerophosphate didodecanoyl  (cytosol)
   Genes: 1587_._21_._peg_._665

63. Phosphatidylglycerol synthase (n-C16:1) (rxn09112_c), EC 2.7.8.5
   Glycerol-3-phosphate + CDP-1,2-dihexadec-9-enoylglycerol <=> CMP + Phosphatidylglycerophosphate dihexadec-9-enoyl  (cytosol)
   Genes: 1587_._21_._peg_._665

64. Lysophospholipase L2 (2-acylglycerophosphotidate, n-C18:0) (rxn08822_c), EC 3.1.1.5
   2 H+ + Glycerol-3-phosphate + ocdca => H2O + 2-octadecanoyl-sn-glycerol 3-phosphate  (cytosol)

65. Phospholipase A1 (phosphatidate, n-C18:0) (periplasm) (rxn09128_c), EC 3.1.1.32
   H+ + ocdca + 2-octadecanoyl-sn-glycerol 3-phosphate => H2O + 1,2-dioctadecanoyl-sn-glycerol 3-phosphate  (cytosol)

66. CDP-diacylglycerol synthetase (n-C18:0) (rxn08311_c), EC 2.7.7.41
   CTP + 1,2-dioctadecanoyl-sn-glycerol 3-phosphate <=> PPi + H+ + CDP-1,2-dioctadecanoylglycerol  (cytosol)
   Genes: 1587_._21_._peg_._1223

67. Phosphatidate phosphatase (n-C18:0) (rxn09067_c), EC 3.1.3.4
   H2O + 1,2-dioctadecanoyl-sn-glycerol 3-phosphate => Phosphate + H+ + 1,2-Diacyl-sn-glycerol dioctadecanoyl  (cytosol)

68. stearoyl-UDP-glucosyltransferase (monoglucosyl) (rxn10282_c)
   UDP-glucose + 1,2-Diacyl-sn-glycerol dioctadecanoyl => UDP + Monoglucosyl-1,2 distearoylglycerol  (cytosol)

69. stearoyl-UDP-glucosyltransferase (diglucosyl) (rxn10273_c)
   UDP-glucose + Monoglucosyl-1,2 distearoylglycerol => UDP + Diglucosyl-1,2 distearoylglycerol  (cytosol)

70. stearoyl-lipoteichoic acid synthesis (n=24), linked, unsubstituted (rxn10291_c), EC 2.7.8.12
   24 CDPglycerol + Diglucosyl-1,2 distearoylglycerol <=> 24 CMP + 24 H+ + Stearoyllipoteichoic acid (n=24), linked, unsubstituted  (cytosol)
   Genes: 1587_._21_._peg_._517

71. stearoyl-lipoteichoic acid synthesis (n=24), linked, glucose substituted (rxn10300_c), EC 2.4.1.52
   24 UDP-glucose + Stearoyllipoteichoic acid (n=24), linked, unsubstituted <=> 24 UDP + Stearoyllipoteichoic acid (n=24), linked, glucose substituted  (cytosol)
   Genes: 1587_._21_._peg_._510

72. stearoyl-lipoteichoic acid synthesis (n=24), unlinked, D-alanine substituted (rxn10318_c)
   24 ATP + 24 D-Alanine + Stearoyllipoteichoic acid (n=24), linked, unsubstituted => 24 PPi + 24 AMP + 48 H+ + Stearoyllipoteichoic acid (n=24), linked, D-alanine substituted  (cytosol)
   Genes: 1587_._21_._peg_._1833

73. stearoyl-lipoteichoic acid synthesis (n=24), linked, N-acetylglucosamine substituted (rxn10309_c), EC 2.7.8.-
   24 UDP-N-acetylglucosamine + Stearoyllipoteichoic acid (n=24), linked, unsubstituted => 24 UDP + Stearoyllipoteichoic acid (n=24), linked, N-acetyl-D-glucosamine  (cytosol)

74. isoheptadecanoyl-glycerol-3-phosphate O-acyltransferase (rxn10205_c), EC 2.3.1.15
   Glycerol-3-phosphate + fa11coa => CoA + 1-isoheptadecanoyl-sn-glycerol 3-phosphate  (cytosol)

75. isoheptadecanoyl-1-acylglycerol-3-phosphate O-acyltransferase (rxn10214_c), EC 2.3.1.51
   fa11coa + 1-isoheptadecanoyl-sn-glycerol 3-phosphate => CoA + H+ + 1,2-diisoheptadecanoyl-sn-glycerol 3-phosphate  (cytosol)

76. isoheptadecanoyl-phosphatidate cytidylyltransferase (rxn10220_c), EC 2.7.7.41
   CTP + 1,2-diisoheptadecanoyl-sn-glycerol 3-phosphate <=> PPi + H+ + CDP-1,2-diisoheptadecanoylglycerol  (cytosol)
   Genes: 1587_._21_._peg_._1223

77. isoheptadecanoyl-CDPdiacylglycerol-serine O-phosphatidyltransferase (rxn10226_c), EC 2.7.8.8
   L-Serine + CDP-1,2-diisoheptadecanoylglycerol => CMP + 2 H+ + Diisoheptadecanoylphosphatidylserine  (cytosol)

78. isoheptadecanoyl-phosphatidylserine decarboxylase (rxn10232_c), EC 4.1.1.65
   2 H+ + Diisoheptadecanoylphosphatidylserine => CO2 + Diisoheptadecanoylphosphatidylethanolamine  (cytosol)

79. isoheptadecanoyl-phosphatidic acid phosphatase (rxn10238_c), EC 3.1.3.4
   H2O + 1,2-diisoheptadecanoyl-sn-glycerol 3-phosphate => Phosphate + H+ + 1,2-Diisoheptadecanoyl-sn-glycerol  (cytosol)

80. isoheptadecanoyl-UDP-glucosyltransferase (monoglucosyl) (rxn10283_c)
   UDP-glucose + 1,2-Diisoheptadecanoyl-sn-glycerol => UDP + Monoglucosyl-1,2 diisoheptadecanoylglycerol  (cytosol)

81. isoheptadecanoyl-UDP-glucosyltransferase (diglucosyl) (rxn10274_c)
   UDP-glucose + Monoglucosyl-1,2 diisoheptadecanoylglycerol => UDP + Diglucosyl-1,2 diisoheptadecanoylglycerol  (cytosol)

82. isoheptadecanoyl-lipoteichoic acid synthesis (n=24), linked, unsubstituted (rxn10292_c), EC 2.7.8.12
   24 CDPglycerol + Diglucosyl-1,2 diisoheptadecanoylglycerol <=> 24 CMP + 24 H+ + Isoheptadecanoyllipoteichoic acid (n=24), linked, unsubstituted  (cytosol)
   Genes: 1587_._21_._peg_._517

83. isoheptadecanoyl-lipoteichoic acid synthesis (n=24), linked, glucose substituted (rxn10301_c), EC 2.4.1.52
   24 UDP-glucose + Isoheptadecanoyllipoteichoic acid (n=24), linked, unsubstituted <=> 24 UDP + Isoheptadecanoyllipoteichoic acid (n=24), linked, glucose substituted  (cytosol)
   Genes: 1587_._21_._peg_._510

84. isoheptadecanoyl-lipoteichoic acid synthesis (n=24), unlinked, D-alanine substituted (rxn10319_c)
   24 ATP + 24 D-Alanine + Isoheptadecanoyllipoteichoic acid (n=24), linked, unsubstituted => 24 PPi + 24 AMP + 48 H+ + Isoheptadecanoyllipoteichoic acid (n=24), linked, D-alanine substituted  (cytosol)
   Genes: 1587_._21_._peg_._1833

85. isoheptadecanoyl-lipoteichoic acid synthesis (n=24), linked, N-acetylglucosamine substituted (rxn10310_c), EC 2.7.8.-
   24 UDP-N-acetylglucosamine + Isoheptadecanoyllipoteichoic acid (n=24), linked, unsubstituted => 24 UDP + Isoheptadecanoyllipoteichoic acid (n=24), linked, N-acetyl-D-glucosamine  (cytosol)

86. anteisoheptadecanoyl-CDPdiacylglycerol-serine O-phosphatidyltransferase (rxn10227_c), EC 2.7.8.8
   L-Serine + CDP-1,2-dianteisoheptadecanoylglycerol => CMP + 2 H+ + Dianteisoheptadecanoylphosphatidylserine  (cytosol)

87. anteisoheptadecanoyl-phosphatidylserine decarboxylase (rxn10233_c), EC 4.1.1.65
   2 H+ + Dianteisoheptadecanoylphosphatidylserine => CO2 + Dianteisoheptadecanoylphosphatidylethanolamine  (cytosol)

88. anteisoheptadecanoyl-phosphatidic acid phosphatase (rxn10239_c), EC 3.1.3.4
   H2O + 1,2-dianteisoheptadecanoyl-sn-glycerol 3-phosphate => Phosphate + H+ + 1,2-Dianteisoheptadecanoyl-sn-glycerol  (cytosol)

89. anteisoheptadecanoyl-UDP-glucosyltransferase (monoglucosyl) (rxn10284_c)
   UDP-glucose + 1,2-Dianteisoheptadecanoyl-sn-glycerol => UDP + Monoglucosyl-1,2 dianteisoheptadecanoylglycerol  (cytosol)

90. anteisoheptadecanoyl-UDP-glucosyltransferase (diglucosyl) (rxn10275_c)
   UDP-glucose + Monoglucosyl-1,2 dianteisoheptadecanoylglycerol => UDP + Diglucosyl-1,2 dianteisoheptadecanoylglycerol  (cytosol)

91. anteisoheptadecanoyl-lipoteichoic acid synthesis (n=24), linked, unsubstituted (rxn10293_c), EC 2.7.8.12
   24 CDPglycerol + Diglucosyl-1,2 dianteisoheptadecanoylglycerol <=> 24 CMP + 24 H+ + Anteisoheptadecanoyllipoteichoic acid (n=24), linked, unsubstituted  (cytosol)
   Genes: 1587_._21_._peg_._517

92. anteisoheptadecanoyl-lipoteichoic acid synthesis (n=24), linked, glucose substituted (rxn10302_c), EC 2.4.1.52
   24 UDP-glucose + Anteisoheptadecanoyllipoteichoic acid (n=24), linked, unsubstituted <=> 24 UDP + Anteisoheptadecanoyllipoteichoic acid (n=24), linked, glucose substituted  (cytosol)
   Genes: 1587_._21_._peg_._510

93. anteisoheptadecanoyl-lipoteichoic acid synthesis (n=24), unlinked, D-alanine substituted (rxn10320_c)
   24 ATP + 24 D-Alanine + Anteisoheptadecanoyllipoteichoic acid (n=24), linked, unsubstituted => 24 PPi + 24 AMP + 48 H+ + Anteisoheptadecanoyllipoteichoic acid (n=24), linked, D-alanine substituted  (cytosol)
   Genes: 1587_._21_._peg_._1833

94. anteisoheptadecanoyl-lipoteichoic acid synthesis (n=24), linked, N-acetylglucosamine substituted (rxn10311_c), EC 2.7.8.-
   24 UDP-N-acetylglucosamine + Anteisoheptadecanoyllipoteichoic acid (n=24), linked, unsubstituted => 24 UDP + Anteisoheptadecanoyllipoteichoic acid (n=24), linked, N-acetyl-D-glucosamine  (cytosol)

95. 12-methyl-tetra-decanoyl-ACP:[acyl-carrier-protein] transferase (rxn05451_c), EC 2.3.1.0
   CoA + 2 H+ + 12-methyl-tetra-decanoyl-ACP <=> fa4coa + ACP  (cytosol)
   Genes: 1587_._21_._peg_._1711

96. 12-methyl-tridecanoyl-ACP:[acyl-carrier-protein] transferase (rxn05455_c), EC 2.3.1.0
   CoA + 2 H+ + 12-methyl-tridecanoyl-ACP <=> fa1coa + ACP  (cytosol)
   Genes: 1587_._21_._peg_._1711

97. 15-methyl-hexa-decanoyl-ACP:[acyl-carrier-protein] transferase (rxn05454_c), EC 2.3.1.0
   CoA + 2 H+ + 15-methyl-hexa-decanoyl-ACP <=> fa11coa + ACP  (cytosol)
   Genes: 1587_._21_._peg_._1711

98. 14-methyl-pentadecanoyl-ACP:[acyl-carrier-protein] transferase (rxn05456_c), EC 2.3.1.0
   CoA + 2 H+ + 14-methyl-pentadecanoyl-ACP <=> fa6coa + ACP  (cytosol)
   Genes: 1587_._21_._peg_._1711

99. 3-methylbutanoyl-CoA:[acyl-carrier-protein] transferase (rxn05383_c), EC 2.3.1.0
   Isovaleryl-CoA + ACP <=> CoA + H+ + isovaleryl-ACP  (cytosol)
   Genes: 1587_._21_._peg_._1711

100. 3-methylbutanoyl-ACP:malonyl-[acyl-carrier-protein] C-acyltransferase (decarboxylating) (rxn05384_c), EC 2.3.1.0
   Malonyl-acyl-carrierprotein- + isovaleryl-ACP => CO2 + ACP + 5-methyl-3-oxo-hexanoyl-ACP  (cytosol)
   Genes: 1587_._21_._peg_._1709 and 1587_._21_._peg_._1713

101. 5-methyl-3-oxo-hexanoyl-ACP:NADP+ oxidoreductase (rxn05385_c), EC 1.1.1.0
   NADPH + H+ + 5-methyl-3-oxo-hexanoyl-ACP => NADP + 5-methyl-3-hydroxy-hexanoyl-ACP  (cytosol)

102. 5-methyl-3-hydroxy-hexanoyl-ACP hydro-lyase (rxn05386_c), EC 4.2.1.0
   5-methyl-3-hydroxy-hexanoyl-ACP => H2O + 5-methyl-trans-hex-2-enoyl-ACP  (cytosol)

103. 5-methyl-trans-hex-2-enoyl-ACP:NAD+ oxidoreductase (A-specific) (rxn05439_c), EC 1.3.1.0
   NADH + H+ + 5-methyl-trans-hex-2-enoyl-ACP => NAD + 5-methyl-hexanoyl-ACP  (cytosol)
   Genes: 1587_._21_._peg_._1703

104. 5-methyl-hexanoyl-ACP:malonyl-[acyl-carrier-protein] C-acyltransferase (decarboxylating) (rxn05388_c), EC 2.3.1.0
   Malonyl-acyl-carrierprotein- + 5-methyl-hexanoyl-ACP => CO2 + ACP + 7-methyl-3-oxo-octanoyl-ACP  (cytosol)
   Genes: 1587_._21_._peg_._1709 and 1587_._21_._peg_._1713

105. 7-methyl-3-oxo-octanoyl-ACP:NADP+ oxidoreductase (rxn05389_c), EC 1.1.1.0
   NADPH + H+ + 7-methyl-3-oxo-octanoyl-ACP => NADP + 7-methyl-3-hydroxy-octanoyl-ACP  (cytosol)

106. 7-methyl-3-hydroxy-octanoyl-ACP hydro-lyase (rxn05390_c), EC 4.2.1.0
   7-methyl-3-hydroxy-octanoyl-ACP => H2O + 7-methyl-trans-oct-2-enoyl-ACP  (cytosol)

107. 7-methyl-trans-oct-2-enoyl-ACP:NAD+ oxidoreductase (A-specific) (rxn05440_c), EC 1.3.1.0
   NADH + H+ + 7-methyl-trans-oct-2-enoyl-ACP => NAD + 7-methyl-octanoyl-ACP  (cytosol)
   Genes: 1587_._21_._peg_._1703

108. 7-methyl-octanoyl-ACP:malonyl-[acyl-carrier-protein] C-acyltransferase (decarboxylating) (rxn05392_c), EC 2.3.1.0
   Malonyl-acyl-carrierprotein- + 7-methyl-octanoyl-ACP => CO2 + ACP + 9-methyl-3-oxo-decanoyl-ACP  (cytosol)
   Genes: 1587_._21_._peg_._1709 and 1587_._21_._peg_._1713

109. 9-methyl-3-oxo-decanoyl-ACP:NADP+ oxidoreductase (rxn05393_c), EC 1.1.1.0
   NADPH + H+ + 9-methyl-3-oxo-decanoyl-ACP => NADP + 9-methyl-3-hydroxy-decanoyl-ACP  (cytosol)

110. 9-methyl-3-hydroxy-decanoyl-ACP hydro-lyase (rxn05394_c), EC 4.2.1.0
   9-methyl-3-hydroxy-decanoyl-ACP => H2O + 9-methyl-trans-dec-2-enoyl-ACP  (cytosol)

111. 9-methyl-trans-dec-2-enoyl-ACP:NAD+ oxidoreductase (A-specific) (rxn05441_c), EC 1.3.1.0
   NADH + H+ + 9-methyl-trans-dec-2-enoyl-ACP => NAD + 9-methyl-decanoyl-ACP  (cytosol)
   Genes: 1587_._21_._peg_._1703

112. 9-methyl-decanoyl-ACP:malonyl-[acyl-carrier-protein] C-acyltransferase (decarboxylating) (rxn05396_c), EC 2.3.1.0
   Malonyl-acyl-carrierprotein- + 9-methyl-decanoyl-ACP => CO2 + ACP + 11-methyl-3-oxo-dodecanoyl-ACP  (cytosol)
   Genes: 1587_._21_._peg_._1709 and 1587_._21_._peg_._1713

113. 11-methyl-3-oxo-dodecanoyl-ACP:NADP+ oxidoreductase (rxn05397_c), EC 1.1.1.0
   NADPH + H+ + 11-methyl-3-oxo-dodecanoyl-ACP => NADP + 11-methyl-3-hydroxy-dodecanoyl-ACP  (cytosol)

114. 11-methyl-3-hydroxy-dodecanoyl-ACP hydro-lyase (rxn05398_c), EC 4.2.1.0
   11-methyl-3-hydroxy-dodecanoyl-ACP => H2O + 11-methyl-trans-dodec-2-enoyl-ACP  (cytosol)

115. 11-methyl-trans-dodec-2-enoyl-ACP:NAD+ oxidoreductase (A-specific) (rxn05442_c), EC 1.3.1.0
   NADH + H+ + 11-methyl-trans-dodec-2-enoyl-ACP => NAD + 11-methyl-dodecanoyl-ACP  (cytosol)
   Genes: 1587_._21_._peg_._1703

116. 11-methyl-dodecanoyl-ACP:malonyl-[acyl-carrier-protein] C-acyltransferase (decarboxylating) (rxn05400_c), EC 2.3.1.0
   Malonyl-acyl-carrierprotein- + 11-methyl-dodecanoyl-ACP => CO2 + ACP + 13-methyl-3-oxo-tetra-decanoyl-ACP  (cytosol)
   Genes: 1587_._21_._peg_._1709 and 1587_._21_._peg_._1713

117. 13-methyl-3-oxo-tetra-decanoyl-ACP:NADP+ oxidoreductase (rxn05401_c), EC 1.1.1.0
   NADPH + H+ + 13-methyl-3-oxo-tetra-decanoyl-ACP => NADP + 13-methyl-3-hydroxy-tetra-decanoyl-ACP  (cytosol)

118. 13-methyl-3-hydroxy-tetra-decanoyl-ACP hydro-lyase (rxn05402_c), EC 4.2.1.0
   13-methyl-3-hydroxy-tetra-decanoyl-ACP => H2O + 13-methyl-trans-tetra-dec-2-enoyl-ACP  (cytosol)

119. 13-methyl-trans-tetra-dec-2-enoyl-ACP:NAD+ oxidoreductase (A-specific) (rxn05443_c), EC 1.3.1.0
   NADH + H+ + 13-methyl-trans-tetra-dec-2-enoyl-ACP => NAD + 13-methyl-tetra-decanoyl-ACP  (cytosol)
   Genes: 1587_._21_._peg_._1703

120. 13-methyl-tetra-decanoyl-ACP:malonyl-[acyl-carrier-protein] C-acyltransferase (decarboxylating) (rxn05404_c), EC 2.3.1.0
   Malonyl-acyl-carrierprotein- + 13-methyl-tetra-decanoyl-ACP => CO2 + ACP + 15-methyl-3-oxo-hexa-decanoyl-ACP  (cytosol)
   Genes: 1587_._21_._peg_._1709 and 1587_._21_._peg_._1713

121. 15-methyl-3-oxo-hexa-decanoyl-ACP:NADP+ oxidoreductase (rxn05405_c), EC 1.1.1.0
   NADPH + H+ + 15-methyl-3-oxo-hexa-decanoyl-ACP => NADP + 15-methyl-3-hydroxy-hexa-decanoyl-ACP  (cytosol)

122. 15-methyl-3-hydroxy-hexa-decanoyl-ACP hydro-lyase (rxn05406_c), EC 4.2.1.0
   15-methyl-3-hydroxy-hexa-decanoyl-ACP => H2O + 15-methyl-trans-hexa-dec-2-enoyl-ACP  (cytosol)

123. 15-methyl-trans-hexa-dec-2-enoyl-ACP:NAD+ oxidoreductase (A-specific) (rxn05444_c), EC 1.3.1.0
   NADH + H+ + 15-methyl-trans-hexa-dec-2-enoyl-ACP => NAD + 15-methyl-hexa-decanoyl-ACP  (cytosol)
   Genes: 1587_._21_._peg_._1703

124. 4-methyl-3-oxo-hexanoyl-ACP:NADP+ oxidoreductase (rxn05360_c), EC 1.1.1.0
   NADPH + H+ + 4-methyl-3-oxo-hexanoyl-ACP => NADP + 4-methyl-3-hydroxy-hexanoyl-ACP  (cytosol)

125. 4-methyl-3-hydroxy-hexanoyl-ACP hydro-lyase (rxn05361_c), EC 4.2.1.0
   4-methyl-3-hydroxy-hexanoyl-ACP => H2O + 4-methyl-trans-hex-2-enoyl-ACP  (cytosol)

126. 4-methyl-trans-hex-2-enoyl-ACP:NAD+ oxidoreductase (A-specific) (rxn05433_c), EC 1.3.1.0
   NADH + H+ + 4-methyl-trans-hex-2-enoyl-ACP => NAD + 4-methyl-hexanoyl-ACP  (cytosol)
   Genes: 1587_._21_._peg_._1703

127. 4-methyl-hexanoyl-ACP:malonyl-[acyl-carrier-protein] C-acyltransferase (decarboxylating) (rxn05363_c), EC 2.3.1.0
   Malonyl-acyl-carrierprotein- + 4-methyl-hexanoyl-ACP => CO2 + ACP + 6-methyl-3-oxo-octanoyl-ACP  (cytosol)
   Genes: 1587_._21_._peg_._1709 and 1587_._21_._peg_._1713

128. 6-methyl-3-oxo-octanoyl-ACP:NADP+ oxidoreductase (rxn05364_c), EC 1.1.1.0
   NADPH + H+ + 6-methyl-3-oxo-octanoyl-ACP => NADP + 6-methyl-3-hydroxy-octanoyl-ACP  (cytosol)

129. 6-methyl-3-hydroxy-octanoyl-ACP hydro-lyase (rxn05365_c), EC 4.2.1.0
   6-methyl-3-hydroxy-octanoyl-ACP => H2O + 6-methyl-trans-oct-2-enoyl-ACP  (cytosol)

130. 6-methyl-trans-oct-2-enoyl-ACP:NAD+ oxidoreductase (A-specific) (rxn05434_c), EC 1.3.1.0
   NADH + H+ + 6-methyl-trans-oct-2-enoyl-ACP => NAD + 6-methyl-octanoyl-ACP  (cytosol)
   Genes: 1587_._21_._peg_._1703

131. 6-methyl-octanoyl-ACP:malonyl-[acyl-carrier-protein] C-acyltransferase (decarboxylating) (rxn05367_c), EC 2.3.1.0
   Malonyl-acyl-carrierprotein- + 6-methyl-octanoyl-ACP => CO2 + ACP + 8-methyl-3-oxo-decanoyl-ACP  (cytosol)
   Genes: 1587_._21_._peg_._1709 and 1587_._21_._peg_._1713

132. 8-methyl-3-oxo-decanoyl-ACP:NADP+ oxidoreductase (rxn05368_c), EC 1.1.1.0
   NADPH + H+ + 8-methyl-3-oxo-decanoyl-ACP => NADP + 8-methyl-3-hydroxy-decanoyl-ACP  (cytosol)

133. 8-methyl-3-hydroxy-decanoyl-ACP hydro-lyase (rxn05369_c), EC 4.2.1.0
   8-methyl-3-hydroxy-decanoyl-ACP => H2O + 8-methyl-trans-dec-2-enoyl-ACP  (cytosol)

134. 8-methyl-trans-dec-2-enoyl-ACP:NAD+ oxidoreductase (A-specific) (rxn05435_c), EC 1.3.1.0
   NADH + H+ + 8-methyl-trans-dec-2-enoyl-ACP => NAD + 8-methyl-decanoyl-ACP  (cytosol)
   Genes: 1587_._21_._peg_._1703

135. 8-methyl-decanoyl-ACP:malonyl-[acyl-carrier-protein] C-acyltransferase (decarboxylating) (rxn05371_c), EC 2.3.1.0
   Malonyl-acyl-carrierprotein- + 8-methyl-decanoyl-ACP => CO2 + ACP + 10-methyl-3-oxo-dodecanoyl-ACP  (cytosol)
   Genes: 1587_._21_._peg_._1709 and 1587_._21_._peg_._1713

136. 10-methyl-3-oxo-dodecanoyl-ACP:NADP+ oxidoreductase (rxn05372_c), EC 1.1.1.0
   NADPH + H+ + 10-methyl-3-oxo-dodecanoyl-ACP => NADP + 10-methyl-3-hydroxy-dodecanoyl-ACP  (cytosol)

137. 10-methyl-3-hydroxy-dodecanoyl-ACP hydro-lyase (rxn05373_c), EC 4.2.1.0
   10-methyl-3-hydroxy-dodecanoyl-ACP => H2O + 10-methyl-trans-dodec-2-enoyl-ACP  (cytosol)